iGC535_input (zoey-rw/soil_microbe_GEMs): Murein Biosynthesis
Organism: an organism or community that the file does not name
9 reactions and 6 genes.
The model file names no subsystems; reactions are grouped by the subsystem or pathway that their identifiers have in BiGG, VMH, KEGG or MetaCyc, so a group may be only a fragment of its pathway.

- H2O + Two linked disacharide pentapeptide and tripeptide murein units (uncrosslinked, middle of chain) -> D-Alanine + Two linked disacharide tetrapeptide and tripeptide murein units (uncrosslinked, middle of chain) in the periplasm. Murein D,D-carboxypeptidase (murein5p3p) (periplasm) (EC 3.4.16.4), encoded by ALW85_RS00285 or ALW85_RS07765 or ALW85_RS10770.
- 2 Undecaprenyl-diphospho-N-acetylmuramoyl-(N-acetylglucosamine)-L-ala-D-glu-meso-2,6-diaminopimeloyl-D-ala-D-ala [cytosol] -> 2 H+ [cytosol] + Two linked disacharide pentapeptide murein units (uncrosslinked, middle of chain) [periplasm] + 2 Undecaprenyl diphosphate [cytosol]. Murein polymerizing transglycosylase, encoded by ALW85_RS08500 or ALW85_RS12085.
- Two linked disacharide pentapeptide murein units (uncrosslinked, middle of chain) -> D-Alanine + Two disacharide linked murein units, pentapeptide crosslinked tetrapeptide (A2pm->D-ala) (middle of chain) in the periplasm. Murein crosslinking transpeptidase 1A:(A2pm->D-ala) (periplasm), encoded by ALW85_RS10770 or ALW85_RS12085 or ALW85_RS08500 or ALW85_RS05140.
- H2O + Two disacharide linked murein units, pentapeptide crosslinked tetrapeptide (A2pm->D-ala) (middle of chain) -> D-Alanine + Two disacharide linked murein units, tetrapeptide corsslinked tetrapeptide (A2pm->D-ala) (middle of chain) in the periplasm. Murein D,D-carboxypeptidase (murein5px4p) (periplasm) (EC 3.4.16.4), encoded by ALW85_RS00285 or ALW85_RS07765 or ALW85_RS10770.
- H2O + Two linked disacharide pentapeptide murein units (uncrosslinked, middle of chain) -> D-Alanine + Two linked disacharide pentapeptide and tetrapeptide murein units (uncrosslinked, middle of chain) in the periplasm. Murein D,D-carboxypeptidase (murein5p5p) (periplasm) (EC 3.4.16.4), encoded by ALW85_RS00285 or ALW85_RS07765 or ALW85_RS10770.
- H2O + Two linked disacharide pentapeptide and tetrapeptide murein units (uncrosslinked, middle of chain) -> D-Alanine + Two linked disacharide tetrapeptide murein units (uncrosslinked, middle of chain) in the periplasm. Murein D,D-carboxypeptidase (murein5p4p) (periplasm) (EC 3.4.16.4), encoded by ALW85_RS00285 or ALW85_RS07765 or ALW85_RS10770.
- Two linked disacharide pentapeptide murein units (uncrosslinked, middle of chain) [periplasm] + Undecaprenyl-diphospho-N-acetylmuramoyl-(N-acetylglucosamine)-L-ala-D-glu-meso-2,6-diaminopimeloyl-D-ala-D-ala [cytosol] -> H+ [cytosol] + Three linked disacharide pentapeptide murein units (uncrosslinked, middle of chain) [periplasm] + Undecaprenyl diphosphate [cytosol]. Murein polymerizing transglycosylase 2 (three linked units), encoded by ALW85_RS12085 or ALW85_RS08500.
- Three linked disacharide pentapeptide murein units (uncrosslinked, middle of chain) -> 2 D-Alanine + Three disacharide linked murein units (pentapeptide crosslinked tetrapeptide (A2pm->D-ala) tetrapeptide corsslinked tetrapeptide (A2pm->D-ala)) (middle of chain) in the periplasm. Murein crosslinking transpeptidase 1A:(A2pm->D-ala) (periplasm), encoded by ALW85_RS05140 or ALW85_RS08500 or ALW85_RS12085 or ALW85_RS10770.
- H2O + Three disacharide linked murein units (pentapeptide crosslinked tetrapeptide (A2pm->D-ala) tetrapeptide corsslinked tetrapeptide (A2pm->D-ala)) (middle of chain) -> D-Alanine + Three disacharide linked murein units (tetrapeptide crosslinked tetrapeptide (A2pm->D-ala) & tetrapeptide corsslinked tetrapeptide (A2pm->D-ala)) (middle of chain) in the periplasm. Murein D,D-carboxypeptidase (murein5px4px4p) (periplasm) (EC 3.4.16.4), encoded by ALW85_RS00285 or ALW85_RS07765 or ALW85_RS10770.